Acetobacter_nitrogenifigens_DSM_23921_SEED_model (sandialabs/RetSynth): Glycerolipid metabolism
Organism: Acetobacter nitrogenifigens DSM 23921 = NBRC 105050
4 reactions and 17 genes.
The model file names no subsystems; reactions are grouped by the subsystem or pathway that their identifiers have in BiGG, VMH, KEGG or MetaCyc, so a group may be only a fragment of its pathway.

1. ATP:glycerone phosphotransferase (rxn00744_c0), EC 2.7.1.29
   ATP + Glycerone <-> ADP + Glycerone-phosphate  (cytosol_0)
   Genes: kb|g.206997.CDS.397 or kb|g.206997.CDS.228

2. Glycerol:NAD+ oxidoreductase (rxn00763_c0), EC 1.1.1.1
   NAD + Glycerol <-> H+ + NADH + D-Glyceraldehyde  (cytosol_0)
   Genes: kb|g.206997.CDS.2035 or kb|g.206997.CDS.2207 or kb|g.206997.CDS.2754 or kb|g.206997.CDS.1680 or kb|g.206997.CDS.3824 or kb|g.206997.CDS.1227 or kb|g.206997.CDS.3086 or kb|g.206997.CDS.2923 or kb|g.206997.CDS.1321

3. D-Glyceraldehyde:NAD+ oxidoreductase (rxn01286_c0), EC 1.2.1.3
   H2O + NAD + D-Glyceraldehyde -> 2 H+ + NADH + Glycerate  (cytosol_0)
   Genes: kb|g.206997.CDS.2588 or kb|g.206997.CDS.1514 or kb|g.206997.CDS.2155 or kb|g.206997.CDS.2334 or kb|g.206997.CDS.2995

4. ATP:glycerol 3-phosphotransferase (rxn00615_c0), EC 2.7.1.30
   ATP + Glycerol <-> Glycerol-3-phosphate + ADP  (cytosol_0)
   Genes: kb|g.206997.CDS.2312